alpha-Linolenic acid metabolism in Secundilactobacillus silagei JCM 19001
Subsystem of Lactobacillus silagei JCM 19001 strain IWT126 (Tjmoutinho/Lactobacillus), a genome-scale metabolic model of Secundilactobacillus silagei JCM 19001. It holds 3 reactions and 3 genes.
The model file names no subsystems; reactions are grouped by the subsystem or pathway that their identifiers have in BiGG, VMH, KEGG or MetaCyc, so a group may be only a fragment of its pathway.

- NAD + 3-Hydroxy-OPC8-CoA <=> NADH + H+ + 3-Oxo-OPC8-CoA in the cytosol. rxn07680 (EC 1.1.1.211, 1.1.1.35), encoded by 1302250_._4_._peg_._197 or 1302250_._4_._peg_._2140 or 1302250_._4_._peg_._232.
- NAD + 3-Hydroxy-OPC4-CoA <=> NADH + H+ + 3-Oxo-OPC4-CoA in the cytosol. rxn07688 (EC 1.1.1.211, 1.1.1.35), encoded by 1302250_._4_._peg_._197 or 1302250_._4_._peg_._2140 or 1302250_._4_._peg_._232.
- NAD + 3-Hydroxy-OPC6-CoA <=> NADH + H+ + 3-Oxo-OPC6-CoA in the cytosol. rxn07684 (EC 1.1.1.211, 1.1.1.35), encoded by 1302250_._4_._peg_._197 or 1302250_._4_._peg_._2140 or 1302250_._4_._peg_._232.

Genes: 1302250_._4_._peg_._197, 1302250_._4_._peg_._2140, 1302250_._4_._peg_._232